# Cardiolipin Biosynthesis CL(10:0/18:0/20:0/i-21:0) (SMP0178646)

Organism: Homo sapiens
Category: Metabolite Pathway / Metabolic

## Description
Cardiolipin (CL) is an important component of the inner mitochondrial membrane where it constitutes about 20% of the total lipid composition. It is essential for the optimal function of numerous enzymes that are involved in mitochondrial energy metabolism (Wikipedia). Cardiolipin biosynthesis occurs mainly in the mitochondria, but there also exists an alternative synthesis route for CDP-diacylglycerol that takes place in the endoplasmic reticulum. This second route may supplement this pathway. All membrane-localized enzymes are coloured dark green in the image. First, dihydroxyacetone phosphate (or glycerone phosphate) from glycolysis is used by the cytosolic enzyme glycerol-3-phosphate dehydrogenase [NAD(+)] to synthesize sn-glycerol 3-phosphate. Second, the mitochondrial outer membrane enzyme glycerol-3-phosphate acyltransferase esterifies an acyl-group to the sn-1 position of sn-glycerol 3-phosphate to form 1-acyl-sn-glycerol 3-phosphate (lysophosphatidic acid or LPA). Third, the enzyme 1-acyl-sn-glycerol-3-phosphate acyltransferase converts LPA into phosphatidic acid (PA or 1,2-diacyl-sn-glycerol 3-phosphate) by esterifying an acyl-group to the sn-2 position of the glycerol backbone. PA is then transferred to the inner mitochondrial membrane to continue cardiolipin synthesis. Fourth, magnesium-dependent phosphatidate cytidylyltransferase catalyzes the conversion of PA into CDP-diacylglycerol. Fifth, CDP-diacylglycerol--glycerol-3-phosphate 3-phosphatidyltransferase synthesizes phosphatidylglycerophosphate (PGP). Sixth, phosphatidylglycerophosphatase and protein-tyrosine phosphatase dephosphorylates PGP to form phosphatidylglycerol (PG). Last, cardiolipin synthase catalyzes the synthesis of cardiolipin by transferring a phosphatidyl group from a second CDP-diacylglycerol to PG. It requires a divalent metal cation cofactor.

## References
PMID 16678169, PMID 21173190, PMID 22409430, PMID 18238778, PMID 24549054, PMID 7772607, PMID 14702039, PMID 17974005